. (ModelSEED/MicrobiomeNotebooks): Valine, leucine and isoleucine biosynthesis
Organism: Bacteroides thetaiotaomicron
15 reactions and 11 genes.
The model file names no subsystems; reactions are grouped by the subsystem or pathway that their identifiers have in BiGG, VMH, KEGG or MetaCyc, so a group may be only a fragment of its pathway.

1. (R)-2,3-Dihydroxy-3-methylpentanoate:NADP+ oxidoreductase (isomerizing), EC 1.1.1.86
   NADP + 2,3-Dihydroxy-3-methylvalerate ⇌ NADPH + H+ + (R)-3-Hydroxy-3-methyl-2-oxopentanoate  (cytosol)
   Genes: DOAHDM_13010 or DOAHDM_24680

2. (S)-2-Aceto-2-hydroxybutanoate:NADP+ oxidoreductase (isomerizing), EC 1.1.1.86, 5.4.99.3
   2-Aceto-2-hydroxybutanoate ⇌ (R)-3-Hydroxy-3-methyl-2-oxopentanoate  (cytosol)
   Genes: DOAHDM_13010 or DOAHDM_24680

3. L-Valine:pyruvate aminotransferase, EC 2.6.1.66
   Pyruvate + L-Valine ⇌ L-Alanine + 3-Methyl-2-oxobutanoate  (cytosol)
   Genes: DOAHDM_08210

4. acetyl-CoA:3-methyl-2-oxobutanoate C-acetyltransferase (thioester-hydrolysing, carboxymethyl-forming), EC 2.3.3.13, 4.1.3.12
   H2O + Acetyl-CoA + 3-Methyl-2-oxobutanoate → CoA + H+ + 2-Isopropylmalate  (cytosol)
   Genes: DOAHDM_23545 or DOAHDM_23560

5. 2-Isopropylmalate hydro-lyase, EC 4.2.1.33
   2-Isopropylmalate ⇌ H2O + 2-Isopropylmaleate  (cytosol)
   Genes: DOAHDM_23550 or DOAHDM_23555

6. 3-Isopropylmalate hydro-lyase, EC 4.2.1.33
   3-Isopropylmalate ⇌ H2O + 2-Isopropylmaleate  (cytosol)
   Genes: DOAHDM_23555 and DOAHDM_23550

7. 3-Isopropylmalate:NAD+ oxidoreductase, EC 1.1.1.85
   NAD + 3-Isopropylmalate ⇌ NADH + H+ + 2-isopropyl-3-oxosuccinate  (cytosol)
   Genes: DOAHDM_23540

8. 2-Oxo-4-methyl-3-carboxypentanoate decarboxylation
   H+ + 2-isopropyl-3-oxosuccinate → CO2 + 4MOP  (cytosol)

9. (R)-2,3-Dihydroxy-3-methylpentanoate hydro-lyase, EC 4.2.1.9
   2,3-Dihydroxy-3-methylvalerate → H2O + 3MOP  (cytosol)
   Genes: DOAHDM_24700

10. (2R,3S)-3-methylmalate:NAD+ oxidoreductase, EC 1.1.1.85
   NADH + CO2 + 2-Oxobutyrate ⇌ NAD + D-erythro-3-Methylmalate  (cytosol)
   Genes: DOAHDM_23540

11. (R)-2,3-Dihydroxy-3-methylbutanoate:NADP+ oxidoreductase (isomerizing), EC 1.1.1.86
   NADP + 2,3-Dihydroxy-isovalerate ⇌ NADPH + H+ + 2-Oxo-3-hydroxyisovalerate  (cytosol)
   Genes: DOAHDM_13010 or DOAHDM_24680 or DOAHDM_24680

12. rxn05109, EC 2.3.1.182
   H2O + Pyruvate + Acetyl-CoA → CoA + H+ + D-Citramalate  (cytosol)
   Genes: DOAHDM_23545

13. pyruvate:2-oxobutanoate acetaldehydetransferase (decarboxylating), EC 2.2.1.6
   Pyruvate + H+ + 2-Oxobutyrate → CO2 + 2-Aceto-2-hydroxybutanoate  (cytosol)
   Genes: DOAHDM_24695 and DOAHDM_24690

14. pyruvate:pyruvate acetaldehydetransferase (decarboxylating), EC 2.2.1.6, 4.1.3.18
   2 Pyruvate + H+ → CO2 + (2S)-2-hydroxy-2-methyl-3-oxobutanoate  (cytosol)
   Genes: DOAHDM_24695 and DOAHDM_24690

15. (R)-2,3-Dihydroxy-3-methylbutanoate hydro-lyase, EC 4.2.1.9
   (2R)-2,3-dihydroxy-3-methylbutanoate → H2O + 3-Methyl-2-oxobutanoate  (cytosol)
   Genes: DOAHDM_24700

Genes: DOAHDM_23545, DOAHDM_23560, DOAHDM_13010, DOAHDM_24680, DOAHDM_08210, DOAHDM_23555, DOAHDM_23550, DOAHDM_23540, DOAHDM_24700, DOAHDM_24695, DOAHDM_24690